Urea cycle and metabolism of amino groups in Synechocystis sp. PCC 6803
Subsystem of Result_Synechocystis_iJN678 (ankueken/SCC), a genome-scale metabolic model of Synechocystis sp. PCC 6803. It holds 10 reactions and 9 genes.

1. acetylglutamate kinase, EC 2.7.2.8
   ATP + N-Acetyl-L-glutamate => ADP + N-Acetyl-L-glutamyl 5-phosphate  (cytosol)
   Genes: slr1898

2. N-acetyl-g-glutamyl-phosphate reductase, EC 1.2.1.38
   H+ + NADPH + N-Acetyl-L-glutamyl 5-phosphate => NADP+ + Phosphate + N-Acetyl-L-glutamate 5-semialdehyde  (cytosol)
   Genes: sll0080

3. acetylornithine transaminase, EC 2.6.1.11
   L-Glutamate + N-Acetyl-L-glutamate 5-semialdehyde => N2-Acetyl-L-ornithine + 2-Oxoglutarate  (cytosol)
   Genes: slr1022

4. acetylornithine transaminase, EC 2.6.1.11
   N2-Acetyl-L-ornithine + 2-Oxoglutarate => L-Glutamate + N-Acetyl-L-glutamate 5-semialdehyde  (cytosol)
   Genes: slr1022

5. N-acetyl-g-glutamyl-phosphate reductase, EC 1.2.1.38
   NADP+ + Phosphate + N-Acetyl-L-glutamate 5-semialdehyde => H+ + NADPH + N-Acetyl-L-glutamyl 5-phosphate  (cytosol)
   Genes: sll0080

6. glutamate 5-kinase, EC 2.7.2.11
   ATP + L-Glutamate => ADP + L-Glutamate 5-phosphate  (cytosol)
   Genes: slr2035

7. glutamate-5-semialdehyde dehydrogenase, EC 1.2.1.41
   H+ + NADPH + L-Glutamate 5-phosphate => NADP+ + Phosphate + L-Glutamate 5-semialdehyde  (cytosol)
   Genes: (sll0373) or (sll0461)

8. ornithine transacetylase reversible, EC 2.3.1.35
   L-Glutamate + N2-Acetyl-L-ornithine => N-Acetyl-L-glutamate + Ornithine  (cytosol)
   Genes: (sll1883) or (slr1653)

9. ornithine transacetylase reversible, EC 2.3.1.35
   N-Acetyl-L-glutamate + Ornithine => L-Glutamate + N2-Acetyl-L-ornithine  (cytosol)
   Genes: (sll1883) or (slr1653)

10. 4-aminobutyrate transaminase, EC 2.6.1.19
   4-Aminobutanoate + 2-Oxoglutarate => L-Glutamate + Succinic semialdehyde  (cytosol)
   Genes: (slr1022) or (sll0017)

Genes: slr1898, slr1022, sll0080, sll0017, sll0373, sll0461, slr2035, sll1883, slr1653